83554.74 (emmamglass/Bacterial_Pathogens_GENRE_Database): Folate biosynthesis
Organism: Chlamydia psittaci
12 reactions and 5 genes.
The model file names no subsystems; reactions are grouped by the subsystem or pathway that their identifiers have in BiGG, VMH, KEGG or MetaCyc, so a group may be only a fragment of its pathway.
The model names genes by KEGG entries, such as camp:CFT03427_1025. These are probably homologs, not this organism's own genes.

1. Gtp 8,9-Hydrolase (rxn00302_c), EC 3.5.4.16
   H2O + GTP => Formamidopyrimidine nucleoside triphosphate + H+  (cytosol)
   Genes: camp:CFT03427_1025

2. Formamidopyrimidine Nucleoside Triphosphate Amidohydrolase (rxn03419_c), EC 3.5.4.16
   H2O + Formamidopyrimidine nucleoside triphosphate <=> Formate + 2,5-Diaminopyrimidine nucleoside triphosphate + H+  (cytosol)
   Genes: camp:CFT03427_1025

3. 2,5-Diaminopyrimidine Nucleoside Triphosphate Mutase (rxn03421_c), EC 3.5.4.16
   2,5-Diaminopyrimidine nucleoside triphosphate <=> 2,5-Diamino-6-(5'-triphosphoryl-3',4'-trihydroxy-2'-oxopentyl)- amino-4-oxopyrimidine  (cytosol)
   Genes: camp:CFT03427_1025

4. 2-Amino-4-Hydroxy-6-(Erythro-1,2,3-Trihydroxypropyl) Dihydropteridine Triphosphate Hydrolase (rxn03174_c), EC 3.5.4.16
   2,5-Diamino-6-(5'-triphosphoryl-3',4'-trihydroxy-2'-oxopentyl)- amino-4-oxopyrimidine => 7,8-Dihydroneopterin 3'-triphosphate + H2O  (cytosol)
   Genes: camp:CFT03427_1025

5. Dihydroneopterin Aldolase (rxn30368_c), EC 4.1.2.25
   Dihydroneopterin <=> Glycolaldehyde + 6-hydroxymethyl dihydropterin  (cytosol)
   Genes: chp:CPSIT_1060

6. 2-amino-4-hydroxy-6-hydroxymethyldihydropteridine diphosphokinase (rxn30396_c), EC 2.7.6.3
   ATP + 6-hydroxymethyl dihydropterin <=> 2-Amino-4-hydroxy-6-hydroxymethyl-7-8-dihydropteridinediphosphate + AMP + 2 H+  (cytosol)
   Genes: chp:CPSIT_1059

7. (2-amino-4-hydroxy-7,8-dihydropteridin-6-yl)methyl-diphosphate:4-aminobenzoate 2-amino-4-hydroxydihydropteridine-6-methenyltransferase (rxn30380_c), EC 2.5.1.15
   ABEE + 2-Amino-4-hydroxy-6-hydroxymethyl-7-8-dihydropteridinediphosphate => Dihydropteroate + PPi  (cytosol)
   Genes: chp:CPSIT_1059

8. 2-Amino-4-hydroxy-6-hydroxymethyl-7,8-dihydropteridine:4- (rxn30369_c), EC 2.5.1.15
   ABEE + 6-hydroxymethyl dihydropterin <=> H2O + Dihydropteroate  (cytosol)
   Genes: chp:CPSIT_1059

9. 7,8-dihydrofolate synthetase (rxn19488_c), EC 6.3.2.12, 6.3.2.17
   ATP + L-Glutamate + Dihydropteroate => ADP + Phosphate + H+ + Dihydrofolate  (cytosol)
   Genes: chp:CPSIT_1057

10. Aminodeoxychorismate Synthase (rxn20499_c), EC 2.6.1.85
   Chorismate + L-Glutamine <=> ADC + L-Glutamate  (cytosol)
   Genes: kur:ASO14_2818

11. Folylpolyglutamate synthase (rxn30129_c), EC 6.3.2.17
   ATP + L-Glutamate + Tetrahydrofolate <=> THF-L-glutamate + ADP + Phosphate + H+  (cytosol)
   Genes: chp:CPSIT_1057

12. Tetrahydrofolyl-[Glu](n):L-glutamate gamma-ligase (ADP-forming) (rxn15454_c), EC 6.3.2.17
   ATP + L-Glutamate <=> ADP + Phosphate + THF-L-glutamate  (cytosol)
   Genes: chp:CPSIT_1057